Organism: Escherichia coli (strain ATCC 8739 / DSM 1576 / Crooks)
Category: Metabolite Pathway / Metabolic
Propagated by homology from SMP0641409

Summary
Phospholipids are membrane components in E. coli. The major phospholipids of E. coli are phosphatidylethanolamine, phosphatidylglycerol, and cardiolipin. All phospholipids contain sn-glycerol-3-phosphate esterified with fatty acids at the sn-1 and sn-2 positions. The reaction starts from a glycerone phosphate (dihydroxyacetone phosphate) produced in glycolysis. The glycerone phosphate is transformed into an sn-glycerol 3-phosphate (glycerol 3 phosphate) by NADPH-driven glycerol-3-phosphate dehydrogenase. sn-Glycerol 3-phosphate is transformed to a 1-acyl-sn-glycerol 3-phosphate (lysophosphatidic acid). This can be achieved by an sn-glycerol-3-phosphate acyltransferase that interacts either with a long-chain acyl-CoA or with an acyl-[acp]. The 1-acyl-sn-glycerol 3-phosphate is transformed into a 1,2-diacyl-sn-glycerol 3-phosphate (phosphatidic acid) through a 1-acylglycerol-3-phosphate O-acyltransferase. This compound is then converted into a CPD-diacylglycerol through a CTP phosphatidate cytididyltransferase. CPD-diacylglycerol can be transformed either into an L-1-phosphatidylserine or an L-1-phosphatidylglycerol-phosphate through a phosphatidylserine synthase or a phosphatidylglycerophosphate synthase, respectively. The L-1-phosphatidylserine transforms into L-1-phosphatidylethanolamine through a phosphatidylserine decarboxylase. On the other hand, L-1-phosphatidylglycerol-phosphate gets transformed into an L-1-phosphatidyl-glycerol through a phosphatidylglycerophosphatase. These 2 products combine to produce a cardiolipin and an ethanolamine. The L-1 phosphatidyl-glycerol can also interact with cardiolipin synthase resulting in a glycerol and a cardiolipin.

References
PMID 8041620, PMID 9278503, PMID 16738553, PMID 10074094, PMID 6251087, PMID 6997313, PMID 1557036, PMID 2995358, PMID 2002065, PMID 9205837, PMID 3042771, PMID 7610040, PMID 2846511, PMID 8940025, PMID 9097039, PMID 2846510, PMID 8905232

Pathway: Cardiolipin Biosynthesis CL(16:0/10:0(3-OH)/16:0/10:0(3-OH)) (SMP0669135)